One subsystem of AGORA2 Acinetobacter baumannii NIPH 410, a genome-scale metabolic model of Acinetobacter baumannii NIPH 410, version 2.01: 305 reactions (part 1 of 2).

1. 2-Hydroxyphenylacetate diffusion extracellular to periplasm
   2-Hydroxyphenylacetate [extracellular space] ⇌ 2-Hydroxyphenylacetate [periplasm]

2. 2-Hydroxyphenylacetate transport in via proton symport reversible, periplasmatic
   2-Hydroxyphenylacetate [periplasm] + H+ [periplasm] ⇌ 2-Hydroxyphenylacetate [cytosol] + H+ [cytosol]

3. 4-Aminobutanoate diffusion extracellular to periplasm
   4-Aminobutanoate [extracellular space] ⇌ 4-Aminobutanoate [periplasm]

4. Transport of 4-Aminobutyrate  via Proton Symport, Reversible, periplasmatic
   4-Aminobutanoate [periplasm] + H+ [periplasm] ⇌ 4-Aminobutanoate [cytosol] + H+ [cytosol]

5. 4-hydroxyphenylacetate diffusion extracellular to periplasm
   4-hydroxyphenylacetate [extracellular space] ⇌ 4-hydroxyphenylacetate [periplasm]

6. hydroxyphenylacetate transport in via proton symporter, periplasmatic
   4-hydroxyphenylacetate [periplasm] + H+ [periplasm] ⇌ 4-hydroxyphenylacetate [cytosol] + H+ [cytosol]

7. 7-Aminoclonazepam diffusion extracellular to periplasm
   7-Aminoclonazepam [extracellular space] ⇌ 7-Aminoclonazepam [periplasm]

8. 7-Aminoclonazepam transport, reversible, hypothetical reaction, periplasmatic
   7-Aminoclonazepam [periplasm] ⇌ 7-Aminoclonazepam [cytosol]

9. acetoacetate diffusion extracellular to periplasm
   Acetoacetate [extracellular space] ⇌ Acetoacetate [periplasm]

10. Acetoacetate Transport via Proton Symport, periplasmatic
   Acetoacetate [periplasm] + H+ [periplasm] ⇌ Acetoacetate [cytosol] + H+ [cytosol]

11. acetaldehyde diffusion extracellular to periplasm
   Acetaldehyde [extracellular space] ⇌ Acetaldehyde [periplasm]

12. Acetaldehyde Reversible Transport, periplasmatic
   Acetaldehyde [periplasm] ⇌ Acetaldehyde [cytosol]

13. N-acetyl-D-glucosamine diffusion extracellular to periplasm
   N-acetyl-D-glucosamine [extracellular space] ⇌ N-acetyl-D-glucosamine [periplasm]

14. N-Acetyl-D-glucosamine transport via PEP:Pyr PTS, periplasmatic
   N-acetyl-D-glucosamine [periplasm] + Phosphoenolpyruvate [cytosol] → N-acetyl-D-glucosamine 6-phosphate(2-) [cytosol] + Pyruvate [cytosol]

15. acetate diffusion extracellular to periplasm
   Acetate [extracellular space] ⇌ Acetate [periplasm]

16. acetate transporter, periplasmatic
   Acetate [periplasm] ⇌ Acetate [cytosol]

17. Adenine diffusion extracellular to periplasm
   Adenine [extracellular space] ⇌ Adenine [periplasm]

18. Adenosylcobalamin diffusion extracellular to periplasm
   Adenosylcobalamin [extracellular space] ⇌ Adenosylcobalamin [periplasm]

19. Adenosylcobalamin transport via ABC system, periplasmatic
   Adenosylcobalamin [periplasm] + ATP [cytosol] + H2O [cytosol] → Adenosylcobalamin [cytosol] + ADP [cytosol] + H+ [cytosol] + phosphate [cytosol]

20. 2-Oxoglutarate diffusion extracellular to periplasm
   2-Oxoglutarate [extracellular space] ⇌ 2-Oxoglutarate [periplasm]

21. 2-oxoglutarate reversible transport via symport, periplasmatic
   2-Oxoglutarate [periplasm] + H+ [periplasm] ⇌ 2-Oxoglutarate [cytosol] + H+ [cytosol]

22. L-alanyl-L-aspartate diffusion extracellular to periplasm
   L-alanyl-L-aspartate [extracellular space] ⇌ L-alanyl-L-aspartate [periplasm]

23. L-alanyl-L-aspartate transport via ABC system, periplasmatic
   L-alanyl-L-aspartate [periplasm] + ATP [cytosol] + H2O [cytosol] → ADP [cytosol] + L-alanyl-L-aspartate [cytosol] + H+ [cytosol] + phosphate [cytosol]

24. L-alanyl-L-glutamine diffusion extracellular to periplasm
   L-alanyl-L-glutamine [extracellular space] ⇌ L-alanyl-L-glutamine [periplasm]

25. L-alanyl-L-glutamine transport via ABC system, periplasmatic
   L-alanyl-L-glutamine [periplasm] + ATP [cytosol] + H2O [cytosol] → ADP [cytosol] + L-alanyl-L-glutamine [cytosol] + H+ [cytosol] + phosphate [cytosol]

26. L-alanyl-L-glutamate diffusion extracellular to periplasm
   L-alanyl-L-glutamate [extracellular space] ⇌ L-alanyl-L-glutamate [periplasm]

27. L-alanyl-L-glutamate transport via ABC system, periplasmatic
   L-alanyl-L-glutamate [periplasm] + ATP [cytosol] + H2O [cytosol] → ADP [cytosol] + L-alanyl-L-glutamate [cytosol] + H+ [cytosol] + phosphate [cytosol]

28. L-alanylglycine diffusion extracellular to periplasm
   L-alanylglycine [extracellular space] ⇌ L-alanylglycine [periplasm]

29. L-alanylglycine transport via ABC system, periplasmatic
   L-alanylglycine [periplasm] + ATP [cytosol] + H2O [cytosol] → ADP [cytosol] + L-alanylglycine [cytosol] + H+ [cytosol] + phosphate [cytosol]

30. L-alanyl-L-histidine diffusion extracellular to periplasm
   L-alanyl-L-histidine [extracellular space] ⇌ L-alanyl-L-histidine [periplasm]

31. L-alanyl-L-histidine transport via ABC system, periplasmatic
   L-alanyl-L-histidine [periplasm] + ATP [cytosol] + H2O [cytosol] → ADP [cytosol] + L-alanyl-L-histidine [cytosol] + H+ [cytosol] + phosphate [cytosol]

32. L-alanyl-L-leucine diffusion extracellular to periplasm
   L-alanyl-L-leucine [extracellular space] ⇌ L-alanyl-L-leucine [periplasm]

33. L-alanyl-L-leucine transport via ABC system, periplasmatic
   L-alanyl-L-leucine [periplasm] + ATP [cytosol] + H2O [cytosol] → ADP [cytosol] + L-alanyl-L-leucine [cytosol] + H+ [cytosol] + phosphate [cytosol]

34. L-alanyl-L-threonine diffusion extracellular to periplasm
   L-alanyl-L-threonine [extracellular space] ⇌ L-alanyl-L-threonine [periplasm]

35. L-alanyl-L-threonine transport via ABC system, periplasmatic
   L-alanyl-L-threonine [periplasm] + ATP [cytosol] + H2O [cytosol] → ADP [cytosol] + L-alanyl-L-threonine [cytosol] + H+ [cytosol] + phosphate [cytosol]

36. D-alanine diffusion extracellular to periplasm
   D-alanine [extracellular space] ⇌ D-alanine [periplasm]

37. D-Alanine Transport via Proton Symport, periplasmatic
   D-alanine [periplasm] + H+ [periplasm] ⇌ D-alanine [cytosol] + H+ [cytosol]

38. L-alanine diffusion extracellular to periplasm
   L-alanine [extracellular space] ⇌ L-alanine [periplasm]

39. Transport of Alanine via Pat4, periplasmatic
   L-alanine [periplasm] ⇌ L-alanine [cytosol]

40. L-alanine transport in via proton symport, periplasmatic
   L-alanine [periplasm] + H+ [periplasm] → L-alanine [cytosol] + H+ [cytosol]

41. Alanine-Sodium Symporter, periplasmatic
   L-alanine [periplasm] + Sodium [periplasm] → L-alanine [cytosol] + Sodium [cytosol]

42. Allantoin diffusion extracellular to periplasm
   Allantoin [extracellular space] ⇌ Allantoin [periplasm]

43. Allatoin transport in via proton symport, periplasmatic
   Allantoin [periplasm] + H+ [periplasm] ⇌ Allantoin [cytosol] + H+ [cytosol]

44. 7-Amino Nitrozepam diffusion extracellular to periplasm
   7-Amino Nitrozepam [extracellular space] ⇌ 7-Amino Nitrozepam [periplasm]

45. 7-Amino Nitrozepam transport, reversible, hypothetical reaction, periplasmatic
   7-Amino Nitrozepam [periplasm] ⇌ 7-Amino Nitrozepam [cytosol]

46. Arbutin diffusion extracellular to periplasm
   Arbutin [extracellular space] ⇌ Arbutin [periplasm]

47. arbutin transport via PEP:Pyr PTS, periplasmatic
   Arbutin [periplasm] + Phosphoenolpyruvate [cytosol] → Arbutin 6-phosphate [cytosol] + Pyruvate [cytosol]

48. L-arginine diffusion extracellular to periplasm
   L-arginine [extracellular space] ⇌ L-arginine [periplasm]

49. L arginine transport in via proton symport, periplasmatic
   L-arginine [periplasm] + H+ [periplasm] → L-arginine [cytosol] + H+ [cytosol]

50. Y+Lat2 Utilized Transport, periplasmatic
   L-arginine [periplasm] + Ornithine [cytosol] ⇌ L-arginine [cytosol] + Ornithine [periplasm]

51. ornithine transport via ABC system, periplasmatic, EC 3.6.3.21
   ATP [cytosol] + H2O [cytosol] + Ornithine [periplasm] → ADP [cytosol] + H+ [cytosol] + Ornithine [cytosol] + phosphate [cytosol]

52. Ornithine diffusion extracellular to periplasm
   Ornithine [extracellular space] ⇌ Ornithine [periplasm]

53. L-aspartate diffusion extracellular to periplasm
   L-aspartate [extracellular space] ⇌ L-aspartate [periplasm]

54. L-aspartate transport via ABC system, periplasmatic, EC 3.6.3.21
   L-aspartate [periplasm] + ATP [cytosol] + H2O [cytosol] → ADP [cytosol] + L-aspartate [cytosol] + H+ [cytosol] + phosphate [cytosol]

55. L-aspartate reversible transport via proton symport, periplasmatic
   L-aspartate [periplasm] + H+ [periplasm] ⇌ L-aspartate [cytosol] + H+ [cytosol]

56. Aspartate transport via proton symport (2 H) irreversible, periplasmatic
   L-aspartate [periplasm] + 2 H+ [periplasm] → L-aspartate [cytosol] + 2 H+ [cytosol]

57. (R)-3-hydroxybutyrate diffusion extracellular to periplasm
   (R)-3-hydroxybutyrate [extracellular space] ⇌ (R)-3-hydroxybutyrate [periplasm]

58. Transport of (R)-3-hydroxybutanoate [extraorganism-cytosol](passive), periplasmatic
   (R)-3-hydroxybutyrate [periplasm] ⇌ (R)-3-hydroxybutyrate [cytosol]

59. butanesulfonate diffusion extracellular to periplasm
   butanesulfonate [extracellular space] ⇌ butanesulfonate [periplasm]

60. butanesulfonate transport via ABC system, periplasmatic
   ATP [cytosol] + butanesulfonate [periplasm] + H2O [cytosol] → ADP [cytosol] + butanesulfonate [cytosol] + H+ [cytosol] + phosphate [cytosol]

61. butyrate diffusion extracellular to periplasm
   Butyrate [extracellular space] ⇌ Butyrate [periplasm]

62. Butyrate Transport via Proton Symport, Reversible, periplasmatic
   Butyrate [periplasm] + H+ [periplasm] ⇌ Butyrate [cytosol] + H+ [cytosol]

63. calcium(2+) diffusion extracellular to periplasm, EC 3.6.3.8
   calcium(2+) [extracellular space] ⇌ calcium(2+) [periplasm]

64. Calcium transport via proton antiport, irreversible, periplasmatic
   calcium(2+) [periplasm] + H+ [cytosol] → calcium(2+) [cytosol] + H+ [periplasm]

65. Cob(I)alamin diffusion extracellular to periplasm
   Cob(I)alamin [extracellular space] ⇌ Cob(I)alamin [periplasm]

66. Cob(1)alamin transport via ABC system, periplasmatic, EC 3.6.3.33
   ATP [cytosol] + Cob(I)alamin [periplasm] + H2O [cytosol] → ADP [cytosol] + Cob(I)alamin [cytosol] + H+ [cytosol] + phosphate [cytosol]

67. Cob(II)alamin diffusion extracellular to periplasm
   Cob(II)alamin [extracellular space] ⇌ Cob(II)alamin [periplasm]

68. Cob(II)alamin transport via ABC system, periplasmatic
   ATP [cytosol] + Cob(II)alamin [periplasm] + H2O [cytosol] → ADP [cytosol] + Cob(II)alamin [cytosol] + H+ [cytosol] + phosphate [cytosol]

69. cadmium transport out via ABC system, periplasmatic
   ATP [cytosol] + Cadmium [cytosol] + H2O [cytosol] → ADP [cytosol] + Cadmium [periplasm] + H+ [cytosol] + phosphate [cytosol]

70. cadmium transport out via antiport, reversible, periplasmatic
   Cadmium [cytosol] + H+ [periplasm] + potassium [periplasm] ⇌ Cadmium [periplasm] + H+ [cytosol] + potassium [cytosol]

71. Cadmium diffusion extracellular to periplasm
   Cadmium [extracellular space] ⇌ Cadmium [periplasm]

72. potassium transport via uniport reversible (facilitated diffusion), periplasmatic
   potassium [periplasm] ⇌ potassium [cytosol]

73. potassium proton antiporter irreversible, periplasmatic
   H+ [periplasm] + potassium [cytosol] → H+ [cytosol] + potassium [periplasm]

74. potassium diffusion extracellular to periplasm
   potassium [extracellular space] ⇌ potassium [periplasm]

75. ZN2t4, periplasmatic
   H+ [periplasm] + potassium [periplasm] + Zinc [cytosol] ⇌ H+ [cytosol] + potassium [cytosol] + Zinc [periplasm]

76. Zinc diffusion extracellular to periplasm
   Zinc [extracellular space] ⇌ Zinc [periplasm]

77. zinc transport via ABC system, periplasmatic, EC 3.6.3.5
   ATP [cytosol] + H2O [cytosol] + Zinc [periplasm] → ADP [cytosol] + H+ [cytosol] + phosphate [cytosol] + Zinc [cytosol]

78. L-cysteinylglycine diffusion extracellular to periplasm
   L-cysteinylglycine [extracellular space] ⇌ L-cysteinylglycine [periplasm]

79. L-cysteinylglycine transport via ABC system, periplasmatic
   ATP [cytosol] + L-cysteinylglycine [periplasm] + H2O [cytosol] → ADP [cytosol] + L-cysteinylglycine [cytosol] + H+ [cytosol] + phosphate [cytosol]

80. Chloramphenicol diffusion extracellular to periplasm
   Chloramphenicol [extracellular space] ⇌ Chloramphenicol [periplasm]

81. Chloramphenicol transport, reversible, hypothetical reaction, periplasmatic
   Chloramphenicol [periplasm] ⇌ Chloramphenicol [cytosol]

82. Choline diffusion extracellular to periplasm
   Choline [extracellular space] ⇌ Choline [periplasm]

83. choline transport via proton symport, reversible, periplasmatic
   Choline [periplasm] + H+ [periplasm] ⇌ Choline [cytosol] + H+ [cytosol]

84. Citrate diffusion extracellular to periplasm
   Citrate [extracellular space] ⇌ Citrate [periplasm]

85. iron (III) dicitrate transport via ABC system, periplasmatic
   ATP [cytosol] + 2 Citrate [periplasm] + Fe3+ [periplasm] + H2O [cytosol] → ADP [cytosol] + 2 Citrate [cytosol] + Fe3+ [cytosol] + H+ [cytosol] + phosphate [cytosol]

86. Chloride diffusion extracellular to periplasm
   Chloride [extracellular space] ⇌ Chloride [periplasm]

87. Major Facilitator(MFS) TCDB:2.A.1.14.6, periplasmatic
   Chloride [periplasm] ⇌ Chloride [cytosol]

88. carbon dioxide diffusion extracellular to periplasm
   CO2 [extracellular space] ⇌ CO2 [periplasm]

89. CO2 Transporter via Diffusion, periplasmatic
   CO2 [periplasm] ⇌ CO2 [cytosol]

90. Co2+ diffusion extracellular to periplasm
   Co2+ [extracellular space] ⇌ Co2+ [periplasm]

91. cobalt transport in/out via permease (no H+), periplasmatic
   Co2+ [cytosol] ⇌ Co2+ [periplasm]

92. cytosine diffusion extracellular to periplasm
   cytosine [extracellular space] ⇌ cytosine [periplasm]

93. cytosine transport in via proton symport, periplasmatic
   cytosine [periplasm] + H+ [periplasm] → cytosine [cytosol] + H+ [cytosol]

94. Cu2+ diffusion extracellular to periplasm
   Cu2+ [extracellular space] ⇌ Cu2+ [periplasm]

95. Copper transport via ABC system, periplasmatic
   ATP [cytosol] + Cu2+ [periplasm] + H2O [cytosol] → ADP [cytosol] + Cu2+ [cytosol] + H+ [cytosol] + phosphate [cytosol]

96. Copper export via ATPase, periplasmatic
   ATP [cytosol] + Cu2+ [cytosol] + H2O [cytosol] → ADP [cytosol] + Cu2+ [periplasm] + H+ [cytosol] + phosphate [cytosol]

97. Clonazepam diffusion extracellular to periplasm
   Clonazepam [extracellular space] ⇌ Clonazepam [periplasm]

98. Clonazepam transport, reversible, hypothetical reaction, periplasmatic
   Clonazepam [periplasm] ⇌ Clonazepam [cytosol]

99. ethanesulfonate diffusion extracellular to periplasm
   ethanesulfonate [extracellular space] ⇌ ethanesulfonate [periplasm]

100. ethanesulfonate transport via ABC system, periplasmatic
   ATP [cytosol] + ethanesulfonate [periplasm] + H2O [cytosol] → ADP [cytosol] + ethanesulfonate [cytosol] + H+ [cytosol] + phosphate [cytosol]

101. ethanol diffusion extracellular to periplasm
   Ethanol [extracellular space] ⇌ Ethanol [periplasm]

102. ethanol reversible transport via proton symport, periplasmatic
   Ethanol [periplasm] + H+ [periplasm] ⇌ Ethanol [cytosol] + H+ [cytosol]

103. Fe2+ diffusion extracellular to periplasm
   Fe2+ [extracellular space] ⇌ Fe2+ [periplasm]

104. iron (II) transport via ABC system, periplasmatic
   ATP [cytosol] + Fe2+ [periplasm] + H2O [cytosol] → ADP [cytosol] + Fe2+ [cytosol] + H+ [cytosol] + phosphate [cytosol]

105. Fe3+ diffusion extracellular to periplasm
   Fe3+ [extracellular space] ⇌ Fe3+ [periplasm]

106. iron (III) transport via ABC system, periplasmatic, EC 3.6.3.30
   ATP [cytosol] + Fe3+ [periplasm] + H2O [cytosol] → ADP [cytosol] + Fe3+ [cytosol] + H+ [cytosol] + phosphate [cytosol]

107. Ferrichrome diffusion extracellular to periplasm
   Ferrichrome [extracellular space] ⇌ Ferrichrome [periplasm]

108. Ferrichrome transport via ABC module, periplasmatic, EC 3.6.3.34
   ATP [cytosol] + Ferrichrome [periplasm] + H2O [cytosol] → ADP [cytosol] + Ferrichrome [cytosol] + H+ [cytosol] + phosphate [cytosol]

109. D-Fructose diffusion extracellular to periplasm
   D-Fructose [extracellular space] ⇌ D-Fructose [periplasm]

110. D-fructose transport via PEP:Pyr PTS, periplasmatic
   D-Fructose [periplasm] + Phosphoenolpyruvate [cytosol] → D-Fructose 1-phosphate [cytosol] + Pyruvate [cytosol]

111. Fumarate diffusion extracellular to periplasm
   Fumarate [extracellular space] ⇌ Fumarate [periplasm]

112. Fumarate transport via proton symport (2 H), periplasmatic
   Fumarate [periplasm] + 2 H+ [periplasm] → Fumarate [cytosol] + 2 H+ [cytosol]

113. Fumarate transport via diffusion, periplasmatic
   Fumarate [cytosol] ⇌ Fumarate [periplasm]

114. D-Galactonate diffusion extracellular to periplasm
   D-Galactonate [extracellular space] ⇌ D-Galactonate [periplasm]

115. D-galactonate transport via proton symport, reversible, periplasmatic
   D-Galactonate [periplasm] + H+ [periplasm] ⇌ D-Galactonate [cytosol] + H+ [cytosol]

116. D-Galactarate diffusion extracellular to periplasm
   D-Galactarate [extracellular space] ⇌ D-Galactarate [periplasm]

117. galactarate transport in via proton symport, periplasmatic
   D-Galactarate [periplasm] + H+ [periplasm] ⇌ D-Galactarate [cytosol] + H+ [cytosol]

118. galactitol diffusion extracellular to periplasm
   galactitol [extracellular space] ⇌ galactitol [periplasm]

119. Galactitol transport via PEP:Pyr PTS, periplasmatic
   galactitol [periplasm] + Phosphoenolpyruvate [cytosol] → Galactitol 1-phosphate [cytosol] + Pyruvate [cytosol]

120. D-Glucosamine diffusion extracellular to periplasm
   D-Glucosamine [extracellular space] ⇌ D-Glucosamine [periplasm]

121. D-glucosamine transport via PEP:Pyr PTS, periplasmatic
   D-Glucosamine [periplasm] + Phosphoenolpyruvate [cytosol] → D-Glucosamine 6-phosphate [cytosol] + Pyruvate [cytosol]

122. glycolaldehyde diffusion extracellular to periplasm
   glycolaldehyde [extracellular space] ⇌ glycolaldehyde [periplasm]

123. Glycoaldehydye reversible transport, periplasmatic
   glycolaldehyde [periplasm] ⇌ glycolaldehyde [cytosol]

124. D-gluconate diffusion extracellular to periplasm
   D-gluconate [extracellular space] ⇌ D-gluconate [periplasm]

125. D-glucarate(2-) diffusion extracellular to periplasm
   D-glucarate(2-) [extracellular space] ⇌ D-glucarate(2-) [periplasm]

126. glucarate transport in via proton symport, periplasmatic
   D-glucarate(2-) [periplasm] + H+ [periplasm] ⇌ D-glucarate(2-) [cytosol] + H+ [cytosol]

127. D-glucose diffusion extracellular to periplasm
   D-glucose [extracellular space] ⇌ D-glucose [periplasm]

128. D-glucose transport via PEP:Pyr PTS, periplasmatic
   D-glucose [periplasm] + Phosphoenolpyruvate [cytosol] → D-Glucose 6-phosphate [cytosol] + Pyruvate [cytosol]

129. L-glutamate diffusion extracellular to periplasm
   L-glutamate [extracellular space] ⇌ L-glutamate [periplasm]

130. L-glutamate transport via ABC system, periplasmatic, EC 3.6.3.21
   ATP [cytosol] + L-glutamate [periplasm] + H2O [cytosol] → ADP [cytosol] + L-glutamate [cytosol] + H+ [cytosol] + phosphate [cytosol]

131. L-glutamate transport via proton symport, reversible, periplasmatic
   L-glutamate [periplasm] + H+ [periplasm] ⇌ L-glutamate [cytosol] + H+ [cytosol]

132. Na+/glutamate symport (reversible), periplasmatic
   L-glutamate [periplasm] + Sodium [periplasm] ⇌ L-glutamate [cytosol] + Sodium [cytosol]

133. Glycyl-L-asparagine diffusion extracellular to periplasm
   Glycyl-L-asparagine [extracellular space] ⇌ Glycyl-L-asparagine [periplasm]

134. Glycyl-L-asparagine transport via ABC system, periplasmatic
   ATP [cytosol] + Glycyl-L-asparagine [periplasm] + H2O [cytosol] → ADP [cytosol] + Glycyl-L-asparagine [cytosol] + H+ [cytosol] + phosphate [cytosol]

135. Glycyl-L-aspartate diffusion extracellular to periplasm
   Glycyl-L-aspartate [extracellular space] ⇌ Glycyl-L-aspartate [periplasm]

136. Glycyl-L-aspartate transport via ABC system, periplasmatic
   ATP [cytosol] + Glycyl-L-aspartate [periplasm] + H2O [cytosol] → ADP [cytosol] + Glycyl-L-aspartate [cytosol] + H+ [cytosol] + phosphate [cytosol]

137. glycine betaine diffusion extracellular to periplasm
   glycine betaine [extracellular space] ⇌ glycine betaine [periplasm]

138. Glycine betaine transport via proton symport, reversible, periplasmatic
   glycine betaine [periplasm] + H+ [periplasm] ⇌ glycine betaine [cytosol] + H+ [cytosol]

139. Gly-Cys diffusion extracellular to periplasm
   Gly-Cys [extracellular space] ⇌ Gly-Cys [periplasm]

140. Gly-Cys ABC transporter, periplasmatic
   ATP [cytosol] + Gly-Cys [periplasm] + H2O [cytosol] → ADP [cytosol] + Gly-Cys [cytosol] + H+ [cytosol] + phosphate [cytosol]

141. Glycyl-L-glutamine diffusion extracellular to periplasm
   Glycyl-L-glutamine [extracellular space] ⇌ Glycyl-L-glutamine [periplasm]

142. Glycyl-L-glutamine transport via ABC system, periplasmatic
   ATP [cytosol] + Glycyl-L-glutamine [periplasm] + H2O [cytosol] → ADP [cytosol] + Glycyl-L-glutamine [cytosol] + H+ [cytosol] + phosphate [cytosol]

143. Glycyl-L-glutamate diffusion extracellular to periplasm
   Glycyl-L-glutamate [extracellular space] ⇌ Glycyl-L-glutamate [periplasm]

144. Glycyl-L-glutamate transport via ABC system, periplasmatic
   ATP [cytosol] + Glycyl-L-glutamate [periplasm] + H2O [cytosol] → ADP [cytosol] + Glycyl-L-glutamate [cytosol] + H+ [cytosol] + phosphate [cytosol]

145. Glycylleucine diffusion extracellular to periplasm
   Glycylleucine [extracellular space] ⇌ Glycylleucine [periplasm]

146. Transport of Glycylleucine by the Apical Pept1 Amino Acid Transporters, periplasmatic
   Glycylleucine [periplasm] + H+ [periplasm] → Glycylleucine [cytosol] + H+ [cytosol]

147. Glycyl-L-methionine diffusion extracellular to periplasm
   Glycyl-L-methionine [extracellular space] ⇌ Glycyl-L-methionine [periplasm]

148. Glycyl-L-methionine transport via ABC system, periplasmatic
   ATP [cytosol] + Glycyl-L-methionine [periplasm] + H2O [cytosol] → ADP [cytosol] + Glycyl-L-methionine [cytosol] + H+ [cytosol] + phosphate [cytosol]

149. Glycylphenylalanine diffusion extracellular to periplasm
   Glycylphenylalanine [extracellular space] ⇌ Glycylphenylalanine [periplasm]

Subsystem: Transport, periplasmatic